One subsystem of NP_bin_60_pep (JianfengLiu1/Biohydrogen_GEMs_iMeta), a genome-scale metabolic model of an organism or community that the file does not name: 15 reactions and 8 genes.
The model file names no subsystems; reactions are grouped by the subsystem or pathway that their identifiers have in BiGG, VMH, KEGG or MetaCyc, so a group may be only a fragment of its pathway.

reaction | equation | compartment | EC | gene rule | PMID
Cadmium (+2) transport in via permease (no H+) | Cadmium [periplasm] -> Cadmium [cytosol] | several | - | - | -
Copper transport in via permease (no H+) | Copper [periplasm] -> Copper [cytosol] | several | - | - | -
Dicitrate Fe(III) binding (spontaneous) | 2 Citrate + Iron (Fe3+) -> Fe(III)dicitrate | extracellular space | - | none (spontaneous) | -
Hydrogen sulfide oxidation | Hydrogen sulfide + 2 O2 -> 2 H+ + Sulfate | cytosol | - | none (spontaneous) | -
Sodium transport out via proton antiport (cytoplasm to periplasm) | H+ [periplasm] + Sodium [cytosol] -> H+ [cytosol] + Sodium [periplasm] | several | - | NP_bin_60_GM000895 | -
Ammonia reversible transport (periplasm) | Ammonium [periplasm] <-> Ammonium [cytosol] | several | - | none (spontaneous) | -
O2 transport via diffusion (periplasm) | O2 [periplasm] <-> O2 [cytosol] | several | - | none (spontaneous) | -
Phosphate transport via ABC system (uptake, periplasm) | ATP [cytosol] + H2O [cytosol] + Phosphate [periplasm] -> ADP [cytosol] + H+ [cytosol] + 2 Phosphate [cytosol] | several | 3.6.3.27 | NP_bin_60_GM000797 or NP_bin_60_GM000799 or (NP_bin_60_GM000797 and NP_bin_60_GM000799) | -
Selenite transport via diffusion, cytosol | Selenite [extracellular space] <-> Selenite [cytosol] | several | - | - | -
SELt | Selenate [extracellular space] <-> Selenate [cytosol] | several | - | - | -
Zinc (Zn+2) transport via ABC system (periplasm) | ATP [cytosol] + H2O [cytosol] + Zinc [periplasm] -> ADP [cytosol] + H+ [cytosol] + Phosphate [cytosol] + Zinc [cytosol] | several | 3.6.3.5 | NP_bin_60_GM001270 and NP_bin_60_GM001271 | -
Potassium transport in via proton symport (periplasm) | H+ [periplasm] + Potassium [periplasm] -> H+ [cytosol] + Potassium [cytosol] | several | - | NP_bin_60_GM001600 | -
Potassium transport out via proton antiport (periplasm) | H+ [periplasm] + Potassium [cytosol] -> H+ [cytosol] + Potassium [periplasm] | several | - | NP_bin_60_GM000801 | -
Magnesium (Mg+2) transport in/out via proton antiport (periplasm) | 2 H+ [periplasm] + Magnesium [cytosol] -> 2 H+ [cytosol] + Magnesium [periplasm] | several | - | - | -
Magnesium (Mg+2) ABC transporter (ubtake, periplasm) | ATP [cytosol] + H2O [cytosol] + Magnesium [periplasm] -> ADP [cytosol] + H+ [cytosol] + Magnesium [cytosol] + Phosphate [cytosol] | several | 3.6.3.2 | NP_bin_60_GM000140 | -

Genes: NP_bin_60_GM001600, NP_bin_60_GM000801, NP_bin_60_GM000140, NP_bin_60_GM000895, NP_bin_60_GM000797, NP_bin_60_GM000799, NP_bin_60_GM001270, NP_bin_60_GM001271

Subsystem: Inorganic Ion Transport and Metabolism